Ubiquinone and other terpenoid-quinone biosynthesis in Streptomyces coelicolor A3(2)
Subsystem of KBase model GCF_000203835.1, a genome-scale metabolic model of Streptomyces coelicolor A3(2). It holds 13 reactions and 9 genes.
The model file names no subsystems; reactions are grouped by the subsystem or pathway that their identifiers have in BiGG, VMH, KEGG or MetaCyc, so a group may be only a fragment of its pathway.

1. L-Tyrosine:2-oxoglutarate aminotransferase, EC 2.6.1.1, 2.6.1.5, 2.6.1.57
   2-Oxoglutarate + L-Tyrosine ⇌ L-Glutamate + p-hydroxyphenylpyruvate  (cytosol)
   Genes: (SCO1417 and SCO4645 and SCO1587 and SCO4836 and SCO5941) or (SCO3944 and SCO2053)

2. 4-Hydroxyphenylpyruvate:oxygen oxidoreductase (hydroxylating,decarboxylating), EC 1.13.11.27
   O2 + p-hydroxyphenylpyruvate ⇌ CO2 + Homogentisate  (cytosol)
   Genes: SCO3229 and SCO2927

3. chorismate pyruvate-lyase (4-hydroxybenzoate-forming), EC 4.1.3.40
   Chorismate → Pyruvate + 4-Hydroxybenzoate  (cytosol)

4. all-trans-octaprenyl-diphosphate:4-hydroxybenzoate 3-octaprenyltransferase, EC 2.5.1.-, 2.5.1.39
   4-Hydroxybenzoate + Farnesylfarnesylgeraniol → PPi + H+ + 3-Octaprenyl-4-hydroxybenzoate  (cytosol)

5. 3-octaprenyl-4-hydroxybenzoate carboxy-lyase, EC 4.1.1.-
   H+ + 3-Octaprenyl-4-hydroxybenzoate → CO2 + 2-Octaprenylphenol  (cytosol)

6. rxn03397_c0, EC 2.1.1.201
   S-Adenosyl-L-methionine + 2-Octaprenyl-6-methoxy-1,4-benzoquinone → S-Adenosyl-homocysteine + H+ + 2-Octaprenyl-3-methyl-6-methoxy-1,4-benzoquinone  (cytosol)

7. 2-Octaprenyl-3-methyl-6-methoxy-1,4-benzoquinone ,NADPH2:oxygen oxidoreductase, EC 1.14.13.-
   NADPH + O2 + H+ + 2-Octaprenyl-3-methyl-6-methoxy-1,4-benzoquinone → H2O + NADP + 2-Octaprenyl-3-methyl-5-hydroxy-6-methoxy-1,4-benzoquinone  (cytosol)

8. 3-demethylubiquinone-9 3-o-methyltransferase, EC 2.1.1.64
   S-Adenosyl-L-methionine + 2-Octaprenyl-3-methyl-5-hydroxy-6-methoxy-1,4-benzoquinone → S-Adenosyl-homocysteine + H+ + Ubiquinone-8  (cytosol)

9. S-adenosyl-L-methionine:3-(all-trans-octaprenyl)benzene-1,2-diol 2-O-methyltransferase, EC 2.1.1.222
   S-Adenosyl-L-methionine + 2-Octaprenyl-6-hydroxyphenol → S-Adenosyl-homocysteine + H+ + 2-Octaprenyl-6-methoxyphenol  (cytosol)

10. Chorismate hydroxymutase, EC 5.4.4.2, 5.4.99.6
   Chorismate → Isochorismate  (cytosol)

11. (1R,6R)-6-hydroxy-2-succinylcyclohexa-2,4-diene-1-carboxylate hydrolyase (2-succinylbenzoate-forming), EC 4.2.1.113
   SHCHC → H2O + Succinylbenzoate  (cytosol)

12. O-Succinylbenzoate:CoA ligase (AMP-forming), EC 6.2.1.26
   ATP + CoA + Succinylbenzoate → PPi + AMP + H+ + Succinylbenzoyl-CoA  (cytosol)

13. O-Succinylbenzoyl-CoA 1,4-dihydroxy-2-naphthoate-lyase, EC 4.1.3.36
   Succinylbenzoyl-CoA → CoA + 1-4-Dihydroxy-2-naphthoate  (cytosol)